Cardiolipin Biosynthesis CL(i-15:0/17:0/a-17:0/a-25:0) (SMP0237708, PW239454)

Organism: Homo sapiens
Category: Metabolite Pathway / Metabolic

Summary:
Cardiolipin (CL) is an important component of the inner mitochondrial membrane where it constitutes about 20% of the total lipid composition. It is essential for the optimal function of numerous enzymes that are involved in mitochondrial energy metabolism (Wikipedia). Cardiolipin biosynthesis occurs mainly in the mitochondria, but there also exists an alternative synthesis route for CDP-diacylglycerol that takes place in the endoplasmic reticulum. This second route may supplement this pathway. All membrane-localized enzymes are coloured dark green in the image. First, dihydroxyacetone phosphate (or glycerone phosphate) from glycolysis is used by the cytosolic enzyme glycerol-3-phosphate dehydrogenase [NAD(+)] to synthesize sn-glycerol 3-phosphate. Second, the mitochondrial outer membrane enzyme glycerol-3-phosphate acyltransferase esterifies an acyl-group to the sn-1 position of sn-glycerol 3-phosphate to form 1-acyl-sn-glycerol 3-phosphate (lysophosphatidic acid or LPA). Third, the enzyme 1-acyl-sn-glycerol-3-phosphate acyltransferase converts LPA into phosphatidic acid (PA or 1,2-diacyl-sn-glycerol 3-phosphate) by esterifying an acyl-group to the sn-2 position of the glycerol backbone. PA is then transferred to the inner mitochondrial membrane to continue cardiolipin synthesis. Fourth, magnesium-dependent phosphatidate cytidylyltransferase catalyzes the conversion of PA into CDP-diacylglycerol. Fifth, CDP-diacylglycerol--glycerol-3-phosphate 3-phosphatidyltransferase synthesizes phosphatidylglycerophosphate (PGP). Sixth, phosphatidylglycerophosphatase and protein-tyrosine phosphatase dephosphorylates PGP to form phosphatidylglycerol (PG). Last, cardiolipin synthase catalyzes the synthesis of cardiolipin by transferring a phosphatidyl group from a second CDP-diacylglycerol to PG. It requires a divalent metal cation cofactor.

Proteins:
Glycerol-3-phosphate dehydrogenase [NAD(+)], cytoplasmic (GPD1, P21695); 1-Acyl-sn-glycerol-3-phosphate acyltransferase epsilon (AGPAT5, Q9NUQ2); Phosphatidate cytidylyltransferase 2 (CDS2, O95674); CDP-diacylglycerol--glycerol-3-phosphate 3-phosphatidyltransferase, mitochondrial (PGS1, Q32NB8); Phosphatidylglycerophosphatase and protein-tyrosine phosphatase 1 (PTPMT1, Q8WUK0); Cardiolipin synthase (CRLS1, Q9UJA2); Glycerol-3-phosphate acyltransferase

Genes in the diagram:
GPAM

Metabolites:
CDP-DG(a-17:0/a-25:0); Coenzyme A; Cytidine monophosphate; Cytidine triphosphate; Dihydroxyacetone phosphate; Glycerol 3-phosphate; Heptadecanoyl-CoA; Hydrogen Ion; Isopentadecanoyl-CoA; LysoPA(i-15:0/0:0); NAD; NADH; PG(16:0/16:0); Phosphate; Pyrophosphate; Water

Reactions among these elements:
1. Dihydroxyacetone phosphate + NADH => Glycerol 3-phosphate + NAD; catalyst: Glycerol-3-phosphate dehydrogenase [NAD(+)], cytoplasmic (GPD1)
2. Isopentadecanoyl-CoA + Glycerol 3-phosphate => Coenzyme A + LysoPA(i-15:0/0:0); catalyst: Glycerol-3-phosphate acyltransferase

References:
PMID 16678169, PMID 21173190, PMID 22409430, PMID 18238778, PMID 16460752, PMID 24549054, PMID 7772607, PMID 14702039, PMID 17974005